Tyrosine metabolism in Thermosediminibacter oceani (strain ATCC BAA-1034 / DSM 16646 / JW/IW-1228P)
Subsystem of Path2Models BMID000000141425, a genome-scale metabolic model of Thermosediminibacter oceani (strain ATCC BAA-1034 / DSM 16646 / JW/IW-1228P). It holds 11 reactions and 5 genes.
The model assigns no subsystems; reactions are grouped by the KEGG pathway of their KEGG reaction, so a group may be only a fragment of its pathway. Arrows are two-way because the pipeline did not curate directions.

- H2O + dioxygen + L-Normetanephrine ⇌ NH4(+) + 3-methoxy-4-hydroxyphenylglycolaldehyde + hydrogen peroxide in the intracellular. L-Normetanephrine:oxygen oxidoreductase (deaminating) (copper-containing) (EC 1.4.3.4), encoded by Toce_0324.
- H(+) + H2O + dioxygen + Metanephrine ⇌ H(+) + 3-methoxy-4-hydroxyphenylglycolaldehyde + hydrogen peroxide + methylammonium in the intracellular. L-Metanephrine:oxygen oxidoreductase (deaminating) (flavin-containing) (EC 1.4.3.4), encoded by Toce_0324.
- H2O + R-adrenaline + dioxygen ⇌ 3,4-dihydroxymandelaldehyde + hydrogen peroxide + methylammonium in the intracellular. 4-[(1R)-1-Hydroxy-2-(methylamino)ethyl]-1,2-benzenediol:oxygen oxidoreductase(deaminating)(flavin-containing) (EC 1.4.3.4), encoded by Toce_0324.
- H(+) + H2O + dioxygen + noradrenaline ⇌ H(+) + NH4(+) + 3,4-dihydroxymandelaldehyde + hydrogen peroxide in the intracellular. 4-[(1R)-2-Amino-1-hydroxyethyl]-1,2-benzenediol:oxygen oxidoreductase(deaminating)(flavin-containing) (EC 1.4.3.4), encoded by Toce_0324.
- 3,4-dihydroxyphenylethyleneglycol + NAD(+) ⇌ H(+) + NADH(2-) + 3,4-dihydroxymandelaldehyde in the intracellular. 3,4-dihydroxyphenylethyleneglycol:NAD+ oxidoreductase (EC 1.1.1.1), encoded by Toce_0214.
- H2O + dopamine + dioxygen ⇌ 3,4-dihydroxyphenylacetaldehyde + NH4(+) + hydrogen peroxide in the intracellular. 4-(2-Aminoethyl)-1,2-benzenediol:oxygen oxidoreductase(deaminating)(flavin-containing) (EC 1.4.3.21, 1.4.3.4, 1.4.3.6, 1.4.9.2), encoded by Toce_0324.
- H2O + 3-methoxytyramine + dioxygen ⇌ NH4(+) + hydrogen peroxide + (4-hydroxy-3-methoxyphenyl)acetaldehyde in the intracellular. 3-Methoxytyramine:oxygen oxidoreductase (deaminating) (copper-containing) (EC 1.4.3.4), encoded by Toce_0324.
- H2O + dioxygen + tyramine ⇌ NH4(+) + hydrogen peroxide + (4-hydroxyphenyl)acetaldehyde in the intracellular. Tyramine:oxygen oxidoreductase(deaminating)(flavin-containing) (EC 1.4.3.21, 1.4.3.22, 1.4.3.4, 1.4.3.6, 1.4.9.2), encoded by Toce_0324.
- H(+) + H2O + dioxygen + L-tyrosine zwitterion ⇌ H(+) + NH4(+) + 3-(4-hydroxyphenyl)pyruvate + hydrogen peroxide in the intracellular. L-Tyrosine:oxygen oxidoreductase (deaminating) (EC 1.4.3.2), encoded by Toce_1173 or Toce_1416.
- 2-oxoglutarate + L-tyrosine zwitterion ⇌ 3-(4-hydroxyphenyl)pyruvate + L-glutamate in the intracellular. L-tyrosine:2-oxoglutarate aminotransferase (EC 2.6.1.1, 2.6.1.5, 2.6.1.57, 2.6.1.9), encoded by Toce_1173 or Toce_1416 or MetaCyc_GHIS_2268_MONOMER.
- pyruvate + L-tyrosine zwitterion ⇌ 3-(4-hydroxyphenyl)pyruvate + L-alanine zwitterion in the intracellular. L-tyrosine:pyruvate aminotransferase (EC 2.6.1.58), encoded by Toce_1173 or Toce_1416.